A KEGG organism pathway
Organism: Haemophilus influenzae 86-028NP (nontypeable) (Prokaryotes > Bacteria > other Gammaproteobacteria > Haemophilus)
Derived from the reference map by orthology, which does not show that the pathway is active here.

Reactions:
- Links L-Aspartate 4-semialdehyde and L-2,4-Diaminobutanoate. L-Glutamate + L-Aspartate 4-semialdehyde <=> 2-Oxoglutarate + L-2,4-Diaminobutanoate (R06977, EC 2.6.1.76). Catalysed by diaminobutyrate-2-oxoglutarate transaminase: dat (NTHI1122).
- Links L-2,4-Diaminobutanoate and 1,3-Diaminopropane. L-2,4-Diaminobutanoate <=> 1,3-Diaminopropane + CO2 (R07650, EC 4.1.1.86). Catalysed by L-2,4-diaminobutyrate decarboxylase: ddc (NTHI1119).

Name of this pathway: Biosynthesis of various siderophores - Haemophilus influenzae 86-028NP (nontypeable)
KEGG pathway hit00975
Class: Metabolism > Biosynthesis of other secondary metabolites
